beta-Lactam resistance - Niallia sp. Kr1
KEGG pathway niak01501
Organism: Niallia sp. Kr1 (Prokaryotes > Bacteria > Bacilli > Niallia)
Projected from a reference pathway through KEGG orthologs, so not all of it need apply to this organism.
Only part of this genome's gene assignments is listed here.
Class: Human Diseases > Drug resistance: antimicrobial

Genes
Q5760_10795: BlaI/MecI/CopY family transcriptional regulator [K02171]
